Staphylococcus aureus subsp. aureus MW2 SEED model (ModelSEED/ProjectNotebooks): Reactions with no subsystem (part 4 of 5)
Organism: Staphylococcus aureus subsp. aureus MW2
576 reactions and 357 genes.

348. arsenite transporter via uniport
   Arsenite [cytosol] <-> Arsenite [extracellular]
   Genes: peg.1714

349. 2'-Deoxycytidine diphosphate:oxidized-thioredoxin 2'-oxidoreductase, EC 1.17.4.1
   CDP + trdrd -> H2O + dCDP + trdox  (cytosol)
   Genes: peg.692 and peg.693 and peg.692 and peg.692 and peg.693 and peg.694

350. betaine (glycine betaine) transport in/out via proton symport, EC 2.A.1.6.-
   H+ [extracellular] + BET [extracellular] <-> H+ [cytosol] + BET [cytosol]
   Genes: (peg.1236) or (peg.2111)

351. myristoyl-lipoteichoic acid synthesis (n=24), linked, glucose substituted, EC 2.4.1.52
   24 UDP-glucose + Myristoyllipoteichoic acid (n=24), linked, unsubstituted <-> 24 UDP + Myristoyllipoteichoic acid (n=24), linked, glucose substituted  (cytosol)
   Genes: (peg.520) or (peg.919)

352. rxn05023, EC 3.1.2.-
   H2O + 1,4-Dihydroxy-2-naphthoyl-CoA -> CoA + H+ + 1-4-Dihydroxy-2-naphthoate  (cytosol)
   Genes: UNIVERSAL

353. 1,4-dihydroxy-2-naphthoate octaprenyltransferase, EC 2.5.1.74
   H+ + 1-4-Dihydroxy-2-naphthoate + Farnesylfarnesylgeraniol -> CO2 + PPi + 2-Demethylmenaquinol 8  (cytosol)
   Genes: peg.925

354. fumarate reductase, EC 1.3.99.1
   Fumarate + 2-Demethylmenaquinol 8 <-> Succinate + 2-Demethylmenaquinone 8  (cytosol)
   Genes: peg.1031

355. fumarate reductase, EC 1.3.99.1
   Fumarate + Menaquinol 8 <-> Succinate + Menaquinone 8  (cytosol)
   Genes: peg.1031 and peg.1032

356. succinate dehydrogenase (irreversible), EC 1.3.99.1
   Succinate + Ubiquinone-8 <-> Fumarate + Ubiquinol-8  (cytosol)
   Genes: peg.1031 and peg.1032

357. NADH dehydrogenase (menaquinone-8 & 0 protons), EC 1.6.5.3
   NADH + H+ + Menaquinone 8 -> NAD + Menaquinol 8  (cytosol)
   Genes: peg.823

358. NADH dehydrogenase (demethylmenaquinone-8 & 0 protons), EC 1.6.5.3
   NADH + H+ + 2-Demethylmenaquinone 8 -> NAD + 2-Demethylmenaquinol 8  (cytosol)
   Genes: peg.823

359. S-adenosylmethione:2-demethylmenaquinone methyltransferase
   S-Adenosyl-L-methionine + 2-Demethylmenaquinone 8 -> S-Adenosyl-homocysteine + H+ + Menaquinone 8  (cytosol)
   Genes: (peg.1360) or (peg.243)

360. Methyltransferase, EC 2.1.1.-
   S-Adenosyl-homocysteine + H+ + 5-Methyltetrahydropteroyltri-L-glutamate <-> S-Adenosyl-L-methionine + Tetrahydropteroyltri-L-glutamate  (cytosol)
   Genes: peg.332

361. rxn04133
   H2O + 5-Hydroxyisourate -> CO2 + (S)(+)-Allantoin_C4H6N4O3  (cytosol)
   Genes: none (spontaneous)

362. FACOAL140(ISO), EC 6.2.1.3
   ATP + CoA + H+ + fa1 -> PPi + AMP + fa1coa  (cytosol)
   Genes: (peg.210) or (peg.530)

363. Ribonucleotide reductase: ATP, EC 1.17.4.2
   ATP + trdrd -> H2O + dATP + trdox  (cytosol)
   Genes: peg.2537

364. Cobalt-ABC transport
   H2O [cytosol] + ATP [cytosol] + Co2+ [extracellular] -> ADP [cytosol] + Phosphate [cytosol] + H+ [cytosol] + Co2+ [cytosol]
   Genes: peg.2139

365. chlorideion transport out via diffusion
   Cl- [extracellular] <-> Cl- [cytosol]
   Genes: UNIVERSAL

366. 3-Phospho-D-glyceroyl phosphate phosphohydrolase, EC 3.6.1.7
   H2O + 1,3-Bisphospho-D-glycerate -> Phosphate + 2 H+ + 3-Phosphoglycerate  (cytosol)
   Genes: peg.1292

367. Biotin ABC transporter
   H2O [cytosol] + ATP [cytosol] + BIOT [extracellular] -> ADP [cytosol] + Phosphate [cytosol] + H+ [cytosol] + BIOT [cytosol]
   Genes: peg.2200

368. NADH dehydrogenase (ubiquinone-8 ), EC 1.6.5.3
   NADH + H+ + Ubiquinone-8 -> NAD + Ubiquinol-8  (cytosol)
   Genes: peg.823

369. Sodium-alaninie symporter
   L-Alanine [extracellular] + Na+ [extracellular] <-> L-Alanine [cytosol] + Na+ [cytosol]
   Genes: peg.894

370. UDP-N-acetylmuramate:L-alanine ligase (ADP-forming), EC 6.3.2.8
   ATP + L-Alanine + UDP-MurNAc -> ADP + Phosphate + H+ + UDP-N-acetylmuramoyl-L-alanine  (cytosol)
   Genes: peg.1683

371. UDP-N-acetylmuramoyl-L-alanine:D-glutamate ligase(ADP-forming), EC 6.3.2.9
   ATP + D-Glutamate + UDP-N-acetylmuramoyl-L-alanine -> ADP + Phosphate + H+ + UDP-N-acetylmuramoyl-L-alanyl-D-glutamate  (cytosol)
   Genes: peg.1066

372. Dipeptide transport via ABC system (gly-glu)
   H2O [cytosol] + ATP [cytosol] + gly-glu-L [extracellular] -> ADP [cytosol] + Phosphate [cytosol] + H+ [cytosol] + gly-glu-L [cytosol]
   Genes: peg.183

373. manganese transport in via proton symport, EC 2.A.55.-.-
   Mn2+ [extracellular] + H+ [extracellular] -> Mn2+ [cytosol] + H+ [cytosol]
   Genes: peg.988

374. rxn07468, EC 1.14.99.-
   Dehydrosqualene -> 6 H+ + 4,4'-Diaponeurosporene  (cytosol)
   Genes: peg.2482

375. Urea-1-carboxylate amidohydrolase, EC 3.5.1.54
   H2O + 3 H+ + Allophanate -> 2 CO2 + 2 NH3  (cytosol)
   Genes: peg.1558 and peg.1559 and peg.1558

376. Manganese-ABC transport, EC 3.6.3.35, 3.A.1.15.-, 7.2.2.c
   H2O [cytosol] + ATP [cytosol] + Mn2+ [extracellular] -> ADP [cytosol] + Phosphate [cytosol] + Mn2+ [cytosol] + H+ [cytosol]
   Genes: peg.593 and peg.594 and peg.595 and peg.593 and peg.594 and peg.593

377. molybdate transport via ABC system, EC 3.6.3.29, 3.A.1.8.-
   H2O [cytosol] + ATP [cytosol] + Molybdate [extracellular] -> ADP [cytosol] + Phosphate [cytosol] + H+ [cytosol] + Molybdate [cytosol]
   Genes: peg.2196 and peg.2197 and peg.2196

378. Unbranched phosphatidylglycerol synthesis
   0.0005013 Phosphatidylglycerol ditetradecanoyl + 0.0004623 Phosphatidylglycerol dihexadecanoyl + 0.000429 Phosphatidylglycerol dioctadecanoyl <-> Unbranched phosphatidylglycerol  (cytosol)
   Genes: UNIVERSAL

379. (S)-3-Hydroxyhexadecanoyl-CoA:NAD+ oxidoreductase, EC 1.1.1.35
   NAD + (S)-3-Hydroxyhexadecanoyl-CoA <-> NADH + H+ + 3-Oxopalmitoyl-CoA  (cytosol)
   Genes: (peg.2269) or (peg.208)

380. EX_pro_L_e
   L-Proline [extracellular] <-> L-Proline [cytosol]
   Genes: peg.528

381. D-serine transport in/out via proton symport, EC 2.A.3.1.-
   H+ [extracellular] + D-Serine [extracellular] <-> H+ [cytosol] + D-Serine [cytosol]
   Genes: (peg.2362) or (peg.1640)

382. copper transport out via proton antiport
   Cu2+ [cytosol] + H+ [extracellular] <-> Cu2+ [extracellular] + H+ [cytosol]
   Genes: UNIVERSAL

383. Zinc-ABC transport, EC 3.A.1.15.-, 7.2.2.s
   H2O [cytosol] + ATP [cytosol] + Zn2+ [extracellular] -> ADP [cytosol] + Phosphate [cytosol] + Zn2+ [cytosol] + H+ [cytosol]
   Genes: peg.1507 and peg.1508 and peg.1507

384. ATP:nicotinamide-nucleotide adenylyltransferase, EC 2.7.7.1
   ATP + Nicotinamide ribonucleotide <-> NAD + PPi  (cytosol)
   Genes: peg.1545

385. rxn04132
   H2O + 5-Hydroxyisourate -> CO2 + (R)-Allantoin  (cytosol)
   Genes: none (spontaneous)

386. Ca ATPase
   H2O [cytosol] + ATP [cytosol] + 2 Ca2+ [cytosol] <-> ADP [cytosol] + Phosphate [cytosol] + 2 Ca2+ [extracellular] + H+ [extracellular]
   Genes: UNIVERSAL

387. (S)-Hydroxyoctanoyl-CoA:NAD+ oxidoreductase, EC 1.1.1.35
   NAD + (S)-Hydroxyoctanoyl-CoA <-> NADH + H+ + 3-Oxooctanoyl-CoA  (cytosol)
   Genes: (peg.2269) or (peg.208)

388. 4-Nitrophenyl phosphate phosphohydrolase, EC 3.1.3.1
   H2O + 4-Nitrophenyl phosphate -> Phosphate + H+ + PNP  (cytosol)
   Genes: peg.2547

389. FACOAL150(anteiso), EC 6.2.1.3
   ATP + CoA + H+ + fa4 -> PPi + AMP + fa4coa  (cytosol)
   Genes: (peg.210) or (peg.530)

390. (S)-3-hydroxyacyl-CoA:NAD+ oxidoreductase, EC 1.1.1.35
   NAD + (3S)-3-Hydroxyadipyl-CoA <-> NADH + H+ + 3-Oxoadipyl-CoA  (cytosol)
   Genes: (peg.2269) or (peg.208)

391. 4-Aminobutyraldehyde:NAD+ oxidoreductase, EC 1.2.1.3
   H2O + NADP + 4-Aminobutanal <-> NADPH + 2 H+ + GABA  (cytosol)
   Genes: (peg.2046) or (peg.1861)

392. 4-aminobutanal:NAD+ 1-oxidoreductase, EC 1.2.1.3
   H2O + NAD + 4-Aminobutanal <-> NADH + 2 H+ + GABA  (cytosol)
   Genes: (peg.2046) or (peg.1861)

393. (S)-3-Hydroxydodecanoyl-CoA:NAD+ oxidoreductase, EC 1.1.1.35
   NAD + (S)-3-Hydroxydodecanoyl-CoA <-> NADH + H+ + 3-Oxododecanoyl-CoA  (cytosol)
   Genes: (peg.2269) or (peg.208)

394. Dipeptide transport via ABC system (cgly), EC 3.6.3.23, 3.A.1.5.-
   H2O [cytosol] + ATP [cytosol] + Cys-Gly [extracellular] -> ADP [cytosol] + Phosphate [cytosol] + H+ [cytosol] + Cys-Gly [cytosol]
   Genes: peg.183

395. carbamate hydro-lyase, EC 4.2.1.104
   2 H+ + Carbamate <-> CO2 + NH3  (cytosol)
   Genes: none (spontaneous)

396. palmitoyl-UDP-glucosyltransferase (monoglucosyl)
   UDP-glucose + 1,2-Diacyl-sn-glycerol dihexadecanoyl <-> UDP + Monoglucosyl-1,2 dipalmitoylglycerol  (cytosol)
   Genes: peg.898

397. palmitoyl-UDP-glucosyltransferase (diglucosyl)
   UDP-glucose + Monoglucosyl-1,2 dipalmitoylglycerol <-> UDP + Diglucosyl-1,2 dipalmitoylglycerol  (cytosol)
   Genes: peg.898

398. Arsenate transporter
   Arsenate [cytosol] -> Arsenate [extracellular]
   Genes: peg.1714

399. palmitoyl-lipoteichoic acid synthesis (n=24), linked, N-acetylglucosamine substituted, EC 2.7.8.-
   24 UDP-N-acetylglucosamine + Palmitoyllipoteichoic acid (n=24), linked, unsubstituted <-> 24 UDP + Palmitoyllipoteichoic acid (n=24), linked, N-acetyl-D-glucosamine  (cytosol)
   Genes: peg.709

400. myristoyl-lipoteichoic acid synthesis (n=24), linked, N-acetylglucosamine substituted, EC 2.7.8.-
   24 UDP-N-acetylglucosamine + Myristoyllipoteichoic acid (n=24), linked, unsubstituted <-> 24 UDP + Myristoyllipoteichoic acid (n=24), linked, N-acetyl-D-glucosamine  (cytosol)
   Genes: peg.709

401. FACOAL150(ISO), EC 6.2.1.3
   ATP + CoA + H+ + fa3 -> PPi + AMP + fa3coa  (cytosol)
   Genes: (peg.210) or (peg.530)

402. Choline ABC transport
   H2O [cytosol] + ATP [cytosol] + Choline sulfate [extracellular] -> ADP [cytosol] + Phosphate [cytosol] + H+ [cytosol] + Choline sulfate [cytosol]
   Genes: peg.2369 and peg.2370 and peg.2371 and peg.2372 and peg.2369 and peg.2370 and peg.2371 and peg.2369 and peg.2369 and peg.2370

403. Unbranched phosphatidylethanolamine synthesis
   0.0005249 phosphatidylethanolamine ditetradecanoyl + 0.0004824 phosphatidylethanolamine dihexadecanoyl + 0.0004462 phosphatidylethanolamine dioctadecanoyl <-> Unbranched phosphatidylethanolamine  (cytosol)
   Genes: UNIVERSAL

404. 4-oxalocrotonate tautomerase, EC 5.3.2.-
   2-Hydroxymuconate <-> 4-Oxalocrotonate  (cytosol)
   Genes: peg.1250

405. ATP phosphohydrolase (protein-secreting), EC 3.6.1.3
   H2O + ATP -> ADP + Phosphate + H+  (cytosol)
   Genes: none (spontaneous)

406. L-glutamate 5-semialdehyde dehydratase (spontaneous)
   L-Glutamate5-semialdehyde -> H2O + H+ + 1-Pyrroline-5-carboxylate  (cytosol)
   Genes: none (spontaneous)

407. Potassium uptake, EC 1.A.1.-.-
   K+ [extracellular] <-> K+ [cytosol]
   Genes: peg.337

408. Ribonucleotide reductase: CTP, EC 1.17.4.2
   CTP + trdrd -> H2O + dCTP + trdox  (cytosol)
   Genes: peg.2537

409. 2-Aminoadipate 6-semialdehyde, EC 1.4.1.18
   2-Aminoadipate 6-semialdehyde -> H2O + H+ + delta1-Piperideine-6-L-carboxylate  (cytosol)
   Genes: UNIVERSAL

410. Dipeptide transport via ABC system (ala-glu), EC 3.A.1.5.-
   H2O [cytosol] + ATP [cytosol] + ala-L-glu-L [extracellular] -> ADP [cytosol] + Phosphate [cytosol] + H+ [cytosol] + ala-L-glu-L [cytosol]
   Genes: peg.183

411. Dipeptide transport via ABC system (gly-gln), EC 3.6.3.23, 3.A.1.5.-
   H2O [cytosol] + ATP [cytosol] + Gly-Gln [extracellular] -> ADP [cytosol] + Phosphate [cytosol] + H+ [cytosol] + Gly-Gln [cytosol]
   Genes: peg.183

412. rxn03012, EC 3.5.99.-
   L-2-Amino-6-oxopimelate -> H2O + H+ + tetrahydrodipicolinate  (cytosol)
   Genes: none (spontaneous)

413. L-Methionine ABC transport, EC 3.6.3.22
   H2O [cytosol] + ATP [cytosol] + L-Methionine [extracellular] -> ADP [cytosol] + Phosphate [cytosol] + L-Methionine [cytosol] + H+ [cytosol]
   Genes: (peg.416 and peg.417 and peg.418 and peg.790 and peg.790 and peg.791) or (peg.790 and peg.791 and peg.792 and peg.790 and peg.790 and peg.791) or (peg.416 and peg.417 and peg.418 and peg.416 and peg.790 and peg.791) or (peg.790 and peg.791 and peg.792 and peg.416 and peg.790 and peg.791) or (peg.416 and peg.417 and peg.418 and peg.2378 and peg.790 and peg.791) or (peg.790 and peg.791 and peg.792 and peg.2378 and peg.790 and peg.791) or (peg.416 and peg.417 and peg.418 and peg.790 and peg.416 and peg.417) or (peg.790 and peg.791 and peg.792 and peg.790 and peg.416 and peg.417) or (peg.416 and peg.417 and peg.418 and peg.416 and peg.416 and peg.417) or (peg.790 and peg.791 and peg.792 and peg.416 and peg.416 and peg.417) or (peg.416 and peg.417 and peg.418 and peg.2378 and peg.416 and peg.417) or (peg.790 and peg.791 and peg.792 and peg.2378 and peg.416 and peg.417)

414. H2Ot5
   H2O [cytosol] -> H2O [extracellular]
   Genes: none (spontaneous)

415. Branched chain amino acid:H+ symporter (Isoleucine)
   H+ [extracellular] + L-Isoleucine [extracellular] <-> H+ [cytosol] + L-Isoleucine [cytosol]
   Genes: (peg.160) or (peg.1297) or (peg.283)

416. isotetradecanoyl-UDP-glucosyltransferase (monoglucosyl)
   UDP-glucose + 1,2-Diisotetradecanoyl-sn-glycerol <-> UDP + Monoglucosyl-1,2 diisotetradecanoylglycerol  (cytosol)
   Genes: peg.898

417. isotetradecanoyl-UDP-glucosyltransferase (diglucosyl)
   UDP-glucose + Monoglucosyl-1,2 diisotetradecanoylglycerol <-> UDP + Diglucosyl-1,2 diisotetradecanoylglycerol  (cytosol)
   Genes: peg.898

418. isotetradecanoyl-lipoteichoic acid synthesis (n=24), linked, N-acetylglucosamine substituted, EC 2.7.8.-
   24 UDP-N-acetylglucosamine + Isotetradecanoyllipoteichoic acid (n=24), linked, unsubstituted <-> 24 UDP + Isotetradecanoyllipoteichoic acid (n=24), linked, N-acetyl-D-glucosamine  (cytosol)
   Genes: peg.709

419. Dipeptide transport via ABC system (gly-asn), EC 3.A.1.5.-
   H2O [cytosol] + ATP [cytosol] + gly-asn-L [extracellular] -> ADP [cytosol] + Phosphate [cytosol] + H+ [cytosol] + gly-asn-L [cytosol]
   Genes: peg.183

420. rxn00734
   0.5 O2 + Phosphate + 2 H+ + 2-Oxobutyrate -> H2O + CO2 + Propionyl phosphate  (cytosol)
   Genes: UNIVERSAL

421. (S)-Hydroxydecanoyl-CoA:NAD+ oxidoreductase, EC 1.1.1.35
   NAD + (S)-Hydroxydecanoyl-CoA <-> NADH + H+ + 3-Oxodecanoyl-CoA  (cytosol)
   Genes: (peg.2269) or (peg.208)

422. FACOAL170(anteiso), EC 6.2.1.3
   ATP + CoA + H+ + fa12 -> PPi + AMP + fa12coa  (cytosol)
   Genes: (peg.210) or (peg.530)

423. Maltotriose transport via ABC system, EC 3.6.3.18
   H2O [cytosol] + ATP [cytosol] + Amylotriose [extracellular] -> ADP [cytosol] + Phosphate [cytosol] + H+ [cytosol] + Amylotriose [cytosol]
   Genes: peg.189 and peg.190 and peg.191 and peg.189 and peg.190 and peg.189 and peg.189 and peg.190 and peg.191 and peg.192

424. GTP 7,8-8,9-dihydrolase, EC 3.5.4.16
   H2O + GTP -> Formate + H+ + 7,8-Dihydroneopterin 3'-triphosphate  (cytosol)
   Genes: peg.521

425. Formate:NAD+ oxidoreductase, EC 1.2.1.2
   NAD + Formate -> NADH + CO2  (cytosol)
   Genes: peg.2198

426. 2-Amino-4-hydroxy-6-(erythro-1,2,3-trihydroxypropyl), EC 3.1.3.1
   3 H2O + 7,8-Dihydroneopterin 3'-triphosphate -> 3 Phosphate + 3 H+ + Dihydroneopterin  (cytosol)
   Genes: peg.2547

427. Phosphoenolpyruvate:UDP-N-acetyl-D-glucosamine, EC 2.5.1.7
   UDP-N-acetylglucosamine + Phosphoenolpyruvate <-> Phosphate + H+ + UDP-N-acetylglucosamine enolpyruvate  (cytosol)
   Genes: (peg.2024) or (peg.2048)

428. UDP-N-acetylmuramate:NADP+ oxidoreductase, EC 1.1.1.158
   NADPH + H+ + UDP-N-acetylglucosamine enolpyruvate -> NADP + UDP-MurNAc  (cytosol)
   Genes: peg.700

429. D-arabino-3-Hexulose 6-phosphate formaldehyde-lyase, EC 4.1.2.-
   Formaldehyde + D-Ribulose5-phosphate <-> D-arabino-6-Phospho-hex-3-ulose  (cytosol)
   Genes: peg.525

430. rxn03644, EC 5.-.-.-
   D-arabino-6-Phospho-hex-3-ulose <-> D-fructose-6-phosphate  (cytosol)
   Genes: peg.526

431. anteisopentadecanoyl-lipoteichoic acid synthesis (n=24), linked, glucose substituted, EC 2.4.1.52
   24 UDP-glucose + Anteisopentadecanoyllipoteichoic acid (n=24), linked, unsubstituted <-> 24 UDP + Anteisopentadecanoyllipoteichoic acid (n=24), linked, glucose substituted  (cytosol)
   Genes: (peg.520) or (peg.919)

432. Purine nucleoside:orthophosphate ribosyltransferase, EC 2.4.2.1
   Phosphate + H+ + Nebularine <-> Purine + Ribose 1-phosphate  (cytosol)
   Genes: (peg.2062) or (peg.110)

433. Nicotinate D-ribonucleoside:orthophosphate ribosyltransferase, EC 2.4.2.1
   Phosphate + Nicotinate D-ribonucleoside <-> Niacin + Ribose 1-phosphate  (cytosol)
   Genes: (peg.2062) or (peg.110)

434. N-Ribosylnicotinamide:orthophosphate ribosyltransferase, EC 2.4.2.1
   Phosphate + N-Ribosylnicotinamide <-> Nicotinamide + Ribose 1-phosphate  (cytosol)
   Genes: (peg.2062) or (peg.110)

435. FE3t4
   fe3 [extracellular] -> fe3 [cytosol]
   Genes: peg.319 and peg.319 and peg.2652

436. L-methionine S-oxide transport via ABC system
   H2O [cytosol] + ATP [cytosol] + L-Methionine S-oxide [extracellular] -> ADP [cytosol] + Phosphate [cytosol] + H+ [cytosol] + L-Methionine S-oxide [cytosol]
   Genes: (peg.416 and peg.417 and peg.418 and peg.790 and peg.790 and peg.791) or (peg.790 and peg.791 and peg.792 and peg.790 and peg.790 and peg.791) or (peg.416 and peg.417 and peg.418 and peg.416 and peg.790 and peg.791) or (peg.790 and peg.791 and peg.792 and peg.416 and peg.790 and peg.791) or (peg.416 and peg.417 and peg.418 and peg.2378 and peg.790 and peg.791) or (peg.790 and peg.791 and peg.792 and peg.2378 and peg.790 and peg.791) or (peg.416 and peg.417 and peg.418 and peg.790 and peg.416 and peg.417) or (peg.790 and peg.791 and peg.792 and peg.790 and peg.416 and peg.417) or (peg.416 and peg.417 and peg.418 and peg.416 and peg.416 and peg.417) or (peg.790 and peg.791 and peg.792 and peg.416 and peg.416 and peg.417) or (peg.416 and peg.417 and peg.418 and peg.2378 and peg.416 and peg.417) or (peg.790 and peg.791 and peg.792 and peg.2378 and peg.416 and peg.417)

437. succinate dehyrdogenase
   FADH2 + Ubiquinone-8 <-> FAD + Ubiquinol-8  (cytosol)
   Genes: peg.1031 and peg.1032 and peg.1031

438. dCMP aminohydrolase, EC 3.5.4.12
   H2O + H+ + dCMP -> NH3 + dUMP  (cytosol)
   Genes: peg.1540

439. 5'-nucleotidase (dUMP), EC 3.1.3.5
   H2O + dUMP -> Phosphate + H+ + Deoxyuridine  (cytosol)
   Genes: UNIVERSAL

440. rxn11684, EC 2.5.1.-
   Dehydrosqualene -> 2 Farnesyldiphosphate  (cytosol)
   Genes: peg.2483

441. Heme O synthase, EC 2.5.1.-
   H2O + Heme + Farnesyldiphosphate <-> PPi + hemeO  (cytosol)
   Genes: peg.999

442. trans,trans-Farnesyl-diphosphate:isopentenyl-diphosphate, EC 2.5.1.29
   Isopentenyldiphosphate + Farnesyldiphosphate -> PPi + Geranylgeranyl diphosphate  (cytosol)
   Genes: peg.1359

443. GGTT, EC 2.5.1.81
   Isopentenyldiphosphate + Geranylgeranyl diphosphate -> PPi + pendp  (cytosol)
   Genes: peg.1359

444. PPTT, EC 2.5.1.33
   Isopentenyldiphosphate + pendp -> PPi + all-trans-Hexaprenyl diphosphate  (cytosol)
   Genes: peg.1359

445. trans-hexaprenyltranstransferase, EC 2.5.1.30
   Isopentenyldiphosphate + all-trans-Hexaprenyl diphosphate -> PPi + all-trans-Heptaprenyl diphosphate  (cytosol)
   Genes: peg.1359

446. Lysophospholipase L1 (2-acylglycerophosphoethanolamine, n-C18:0) (periplasm), EC 3.1.1.5
   H2O + H+ + L-2-Lysophosphatidylethanolamine -> Glycerophosphoethanolamine + ocdca  (cytosol)
   Genes: (peg.1185) or (peg.1706)

447. (S)-Hydroxyhexanoyl-CoA hydro-lyase, EC 4.2.1.17
   (S)-Hydroxyhexanoyl-CoA <-> H2O + (2E)-Hexenoyl-CoA  (cytosol)
   Genes: peg.208

448. acyl-CoA dehydrogenase (hexanoyl-CoA), EC 1.3.99.3
   NADH + H+ + (2E)-Hexenoyl-CoA -> NAD + Hexanoyl-CoA  (cytosol)
   Genes: (peg.2203) or (peg.149)

449. Fe3+-ABC transport, EC 3.6.3.30, 7.2.2.e
   H2O [cytosol] + ATP [cytosol] + fe3 [extracellular] -> ADP [cytosol] + Phosphate [cytosol] + H+ [cytosol] + fe3 [cytosol]
   Genes: UNIVERSAL

450. Xanthine ion-coupled transport, EC 2.A.40.-.-
   H+ [extracellular] + XAN [extracellular] <-> H+ [cytosol] + XAN [cytosol]
   Genes: peg.365

451. Nickel-ABC transport, EC 3.6.3.24, 7.2.2.i
   H2O [cytosol] + ATP [cytosol] + Ni2+ [extracellular] -> ADP [cytosol] + Phosphate [cytosol] + H+ [cytosol] + Ni2+ [cytosol]
   Genes: peg.2617

452. Dipeptide transport via ABC system (gly-asp), EC 3.6.3.23
   H2O [cytosol] + ATP [cytosol] + gly-asp-L [extracellular] -> ADP [cytosol] + Phosphate [cytosol] + H+ [cytosol] + gly-asp-L [cytosol]
   Genes: peg.183

453. Ferrichrome ABC transport
   H2O [cytosol] + ATP [cytosol] + Ferrichrome [extracellular] -> ADP [cytosol] + Phosphate [cytosol] + H+ [cytosol] + Ferrichrome [cytosol]
   Genes: (peg.921) or (peg.2101 and peg.2102 and peg.2103)

454. Ribonucleotide reductase: GDP, EC 1.17.4.1
   GDP + trdrd -> H2O + dGDP + trdox  (cytosol)
   Genes: peg.692 and peg.693 and peg.692 and peg.692 and peg.693 and peg.694

455. ATP pyrophosphate-lyase (cyclizing), EC 4.6.1.1
   ATP -> PPi + cAMP  (cytosol)
   Genes: peg.885

456. sulfate transport in via proton symport, EC 2.A.53.-.-
   Sulfate [extracellular] + H+ [extracellular] <-> Sulfate [cytosol] + H+ [cytosol]
   Genes: UNIVERSAL

457. O2 transport via diffusion
   O2 [extracellular] <-> O2 [cytosol]
   Genes: none (spontaneous)

458. ATP:GTP 3'-pyrophosphotransferase, EC 2.7.6.5
   ATP + GTP <-> AMP + Guanosine 5'-triphosphate,3'-diphosphate  (cytosol)
   Genes: peg.1584

459. L-lactate reversible transport via proton symport
   H+ [extracellular] + L-Lactate [extracellular] <-> H+ [cytosol] + L-Lactate [cytosol]
   Genes: (peg.83) or (peg.2287)

460. CO2 transport via diffusion
   CO2 [extracellular] <-> CO2 [cytosol]
   Genes: none (spontaneous)

461. Undecaprenyl-diphospho-N-acetylmuramoyl-(N-acetylglucosamine)-, EC 6.3.1.2
   ATP + NH3 + Undecaprenyl-diphospho-N-acetylmuramoyl-(N-acetylglucosamine)-L-alanyl-D-glutamyl-L-lysyl-D-alanyl-D-alanine -> ADP + Phosphate + H+ + Undecaprenyl-diphospho-N-acetylmuramoyl-(N-acetylglucosamine)-L-alanyl-D-glutaminyl-L-lysyl-D-alanyl-D-alanine  (cytosol)
   Genes: peg.1192

462. Dipeptide transport via ABC system (ala-gly), EC 3.6.3.23, 3.A.1.5.-
   H2O [cytosol] + ATP [cytosol] + L-alanylglycine [extracellular] -> ADP [cytosol] + Phosphate [cytosol] + H+ [cytosol] + L-alanylglycine [cytosol]
   Genes: peg.183

463. L-2-amino-3-oxobutanoate decarboxylation (spontaneous)
   H+ + L-2-Amino-acetoacetate -> CO2 + Aminoacetone  (cytosol)
   Genes: none (spontaneous)

464. (S)-Hydroxydecanoyl-CoA hydro-lyase, EC 4.2.1.17
   (S)-Hydroxydecanoyl-CoA <-> H2O + (2E)-Decenoyl-CoA  (cytosol)
   Genes: peg.208

465. acyl-CoA dehydrogenase (decanoyl-CoA), EC 1.3.99.3
   NADH + H+ + (2E)-Decenoyl-CoA -> NAD + Decanoyl-CoA  (cytosol)
   Genes: (peg.2203) or (peg.149)

466. O-Phospho-4-hydroxy-L-threonine phospho-lyase (adding water), EC 4.2.3.1
   H2O + 4-(Phosphonooxy)-threonine -> Phosphate + H+ + 4-Hydroxy-L-threonine  (cytosol)
   Genes: peg.1216

467. 4-Guanidinobutanamide amidohydrolase, EC 3.5.1.4
   H2O + 4-Guanidinobutanamide -> NH3 + 4-Guanidinobutanoate  (cytosol)
   Genes: peg.1958

468. Cob(1)alamin transport via ABC system, EC 3.6.3.33
   H2O [cytosol] + ATP [cytosol] + Cbl [extracellular] -> ADP [cytosol] + Phosphate [cytosol] + H+ [cytosol] + Cbl [cytosol]
   Genes: peg.573

469. aldehyde dehydrogenase (aminoacetaldehyde, NAD)
   H2O + NAD + Aminoacetaldehyde <-> NADH + Glycine + 2 H+  (cytosol)
   Genes: (peg.2046) or (peg.1861)

470. Glycine transporter
   Glycine [extracellular] <-> Glycine [cytosol]
   Genes: (peg.2362) or (peg.1640)

471. glycine transport in/out via proton symport, EC 2.A.3.1.-
   Glycine [extracellular] + H+ [extracellular] <-> Glycine [cytosol] + H+ [cytosol]
   Genes: (peg.2362) or (peg.1640)

472. dihydroxy-acid dehydratase (2,3-dihydroxy-3-methylpentanoate), EC 4.2.1.9
   2,3-Dihydroxy-3-methylvalerate -> H2O + (R)-2-Oxo-3-methylpentanoate  (cytosol)
   Genes: peg.1977

473. rxn04457
   H+ + 5-Hydroxy-2-oxo-4-ureido-2,5-dihydro-1H-imidazole-5-carboxylate -> CO2 + (R)-Allantoin  (cytosol)
   Genes: UNIVERSAL

474. 2-phenylacetamide amidohydrolase, EC 3.5.1.4
   H2O + H+ + 2-Phenylacetamide -> NH3 + PACT  (cytosol)
   Genes: peg.1958

475. cytochrome oxidase bo3 (ubiquinol-8: 2.5 protons)
   0.5 O2 [cytosol] + 2.5 H+ [cytosol] + Ubiquinol-8 [cytosol] -> H2O [cytosol] + 2.5 H+ [extracellular] + Ubiquinone-8 [cytosol]
   Genes: peg.968 and peg.968 and peg.969

476. Carnitine-ABC transport
   H2O [cytosol] + ATP [cytosol] + Carnitine [extracellular] -> ADP [cytosol] + Phosphate [cytosol] + H+ [cytosol] + Carnitine [cytosol]
   Genes: peg.2369 and peg.2370 and peg.2371 and peg.2372 and peg.2369 and peg.2370 and peg.2371 and peg.2369 and peg.2369 and peg.2370

477. nitrate transport in via proton symport
   H+ [extracellular] + Nitrate [extracellular] <-> H+ [cytosol] + Nitrate [cytosol]
   Genes: peg.2308

478. nitrate reductase, EC 1.7.99.4
   2 H+ [cytosol] + Nitrate [cytosol] + mql7 [cytosol] <-> H2O [cytosol] + 2 H+ [extracellular] + Nitrite [cytosol] + Menaquinone 7 [cytosol]
   Genes: peg.2316 and peg.2317 and peg.2318 and peg.2319 and peg.2316 and peg.2316 and peg.2317 and peg.2318 and peg.2316 and peg.2317

479. nitrite transport out via proton antiport
   H+ [extracellular] + Nitrite [cytosol] -> H+ [cytosol] + Nitrite [extracellular]
   Genes: peg.2308

480. nitrite transport in via proton symport
   H+ [extracellular] + Nitrite [extracellular] <-> H+ [cytosol] + Nitrite [cytosol]
   Genes: peg.2308

481. Nitrite:(acceptor) oxidoreductase, EC 1.7.99.4
   Nitrite + Cytochrome c3+ <-> Cytochrome c2+ + Nitrate  (cytosol)
   Genes: peg.2316 and peg.2317

482. rxn00574
   2 H+ + Nitrate -> H2O + Nitrite  (cytosol)
   Genes: none (spontaneous)

483. ammonium-hydroxide:NADP+ oxidoreductase, EC 1.7.1.4
   3 NADH + 5 H+ + Nitrite -> 2 H2O + 3 NAD + NH3  (cytosol)
   Genes: peg.2321 and peg.2322 and peg.2321

484. Ribonucleotide reductase: ADP, EC 1.17.4.1
   ADP + trdrd -> H2O + dADP + trdox  (cytosol)
   Genes: peg.692 and peg.693 and peg.692 and peg.692 and peg.693 and peg.694

485. Dipeptide transport via ABC system (gly-met), EC 3.6.3.23, 3.A.1.5.-
   H2O [cytosol] + ATP [cytosol] + Gly-Met [extracellular] -> ADP [cytosol] + Phosphate [cytosol] + H+ [cytosol] + Gly-Met [cytosol]
   Genes: peg.183

486. Uracil ion-coupled transport, EC 2.A.40.-.-
   H+ [extracellular] + Uracil [extracellular] <-> H+ [cytosol] + Uracil [cytosol]
   Genes: peg.1082

487. mRNA synthesis
   0.7706 ATP + 0.9496 GTP + 0.5853 CTP + 0.6331 UTP <-> 2.9386 PPi + mRNA  (cytosol)
   Genes: peg.2631 and peg.1513 and peg.18 and peg.19 and peg.2143 and peg.1571 and peg.18 and peg.1123 and peg.497 and peg.498 and peg.1796 and peg.497 and peg.1116 and peg.1347 and peg.1149

488. (S)-Hydroxyhexanoyl-CoA:NAD+ oxidoreductase, EC 1.1.1.35
   NAD + (S)-Hydroxyhexanoyl-CoA <-> NADH + H+ + 3-Oxohexanoyl-CoA  (cytosol)
   Genes: (peg.2269) or (peg.208)

489. UTP:cytidine 5'-phosphotransferase, EC 2.7.1.48
   UTP + Cytidine <-> UDP + CMP  (cytosol)
   Genes: peg.1561

490. anteisopentadecanoyl-UDP-glucosyltransferase (monoglucosyl)
   UDP-glucose + 1,2-Dianteisopentadecanoyl-sn-glycerol <-> UDP + Monoglucosyl-1,2 dianteisopentadecanoylglycerol  (cytosol)
   Genes: peg.898

491. anteisopentadecanoyl-UDP-glucosyltransferase (diglucosyl)
   UDP-glucose + Monoglucosyl-1,2 dianteisopentadecanoylglycerol <-> UDP + Diglucosyl-1,2 dianteisopentadecanoylglycerol  (cytosol)
   Genes: peg.898

492. Dipeptide transport via ABC system (ala-his), EC 3.6.3.23, 3.A.1.5.-
   H2O [cytosol] + ATP [cytosol] + Ala-His [extracellular] -> ADP [cytosol] + Phosphate [cytosol] + H+ [cytosol] + Ala-His [cytosol]
   Genes: peg.183

493. Cysteine uptake, EC 3.6.3.21
   H2O [cytosol] + ATP [cytosol] + L-Cysteine [extracellular] -> ADP [cytosol] + Phosphate [cytosol] + H+ [cytosol] + L-Cysteine [cytosol]
   Genes: peg.2336

494. arginine/ornithine antiporter
   L-Arginine [extracellular] + Ornithine [cytosol] <-> L-Arginine [cytosol] + Ornithine [extracellular]
   Genes: (peg.1052) or (peg.2554)

495. L-Arginine,NADPH:oxygen oxidoreductase (nitric-oxide-forming), EC 1.14.13.39
   NADPH + O2 + L-Arginine <-> H2O + NADP + N-(omega)-Hydroxyarginine  (cytosol)
   Genes: peg.1855

496. N-(omega)-Hydroxyarginine,NADPH:oxygen oxidoreductase, EC 1.14.13.39
   NADPH + O2 + 2 N-(omega)-Hydroxyarginine <-> NADP + 3 H+ + 2 Citrulline + 2 NO  (cytosol)
   Genes: peg.1855

497. nitric oxide, NADPH2:oxygen oxidoreductase, EC 1.14.12.17
   NADPH + 2 O2 + 2 NO -> NADP + H+ + 2 Nitrate  (cytosol)
   Genes: peg.216

498. nitric oxide, NAD(P)H2:oxygen oxidoreductase, EC 1.14.12.17
   NADH + 2 O2 + 2 NO -> NAD + H+ + 2 Nitrate  (cytosol)
   Genes: peg.216

499. anteisopentadecanoyl-lipoteichoic acid synthesis (n=24), linked, N-acetylglucosamine substituted, EC 2.7.8.-
   24 UDP-N-acetylglucosamine + Anteisopentadecanoyllipoteichoic acid (n=24), linked, unsubstituted <-> 24 UDP + Anteisopentadecanoyllipoteichoic acid (n=24), linked, N-acetyl-D-glucosamine  (cytosol)
   Genes: peg.709

500. stearoyl-UDP-glucosyltransferase (monoglucosyl)
   UDP-glucose + 1,2-Diacyl-sn-glycerol dioctadecanoyl <-> UDP + Monoglucosyl-1,2 distearoylglycerol  (cytosol)
   Genes: peg.898

501. stearoyl-UDP-glucosyltransferase (diglucosyl)
   UDP-glucose + Monoglucosyl-1,2 distearoylglycerol <-> UDP + Diglucosyl-1,2 distearoylglycerol  (cytosol)
   Genes: peg.898

502. stearoyl-lipoteichoic acid synthesis (n=24), linked, unsubstituted, EC 2.7.8.12
   24 CDPglycerol + Diglucosyl-1,2 distearoylglycerol <-> 24 CMP + Stearoyllipoteichoic acid (n=24), linked, unsubstituted  (cytosol)
   Genes: INITIAL GAP FILLING

503. stearoyl-lipoteichoic acid synthesis (n=24), unlinked, D-alanine substituted
   24 ATP + 24 D-Alanine + Stearoyllipoteichoic acid (n=24), linked, unsubstituted -> 24 PPi + 24 AMP + Stearoyllipoteichoic acid (n=24), linked, D-alanine substituted  (cytosol)
   Genes: peg.817

504. stearoyl-lipoteichoic acid synthesis (n=24), linked, glucose substituted, EC 2.4.1.52
   24 UDP-glucose + Stearoyllipoteichoic acid (n=24), linked, unsubstituted <-> 24 UDP + Stearoyllipoteichoic acid (n=24), linked, glucose substituted  (cytosol)
   Genes: (peg.520) or (peg.919)

505. stearoyl-lipoteichoic acid synthesis (n=24), linked, N-acetylglucosamine substituted, EC 2.7.8.-
   24 UDP-N-acetylglucosamine + Stearoyllipoteichoic acid (n=24), linked, unsubstituted <-> 24 UDP + Stearoyllipoteichoic acid (n=24), linked, N-acetyl-D-glucosamine  (cytosol)
   Genes: peg.709

506. 2-Oxo-4-methyl-3-carboxypentanoate decarboxylation
   H+ + 2-isopropyl-3-oxosuccinate -> CO2 + 4MOP  (cytosol)
   Genes: none (spontaneous)

507. (S)-3-Hydroxyhexadecanoyl-CoA hydro-lyase, EC 4.2.1.17
   (S)-3-Hydroxyhexadecanoyl-CoA <-> H2O + (2E)-Hexadecenoyl-CoA  (cytosol)
   Genes: peg.208

508. acyl-CoA dehydrogenase (hexadecanoyl-CoA), EC 1.3.99.3
   NADH + H+ + (2E)-Hexadecenoyl-CoA -> NAD + Palmitoyl-CoA  (cytosol)
   Genes: (peg.2203) or (peg.149)

509. 2'-Deoxyuridine 5'-diphosphate:oxidized-thioredoxin, EC 1.17.4.1
   UDP + trdrd -> H2O + dUDP + trdox  (cytosol)
   Genes: peg.692 and peg.693 and peg.692 and peg.692 and peg.693 and peg.694

510. salicylate,NADH:oxygen oxidoreductase, EC 1.14.13.1
   NADH + O2 + 2 H+ + 3-Methylsalicylate -> H2O + NAD + CO2 + 3-Methylcatechol  (cytosol)
   Genes: peg.2225

511. Acylamide aminohydrolase, EC 3.5.1.4
   H2O + Benzamide -> NH3 + Benzoate  (cytosol)
   Genes: peg.1958

512. ATP:cytidine 5'-phosphotransferase, EC 2.7.1.48
   ATP + Cytidine <-> ADP + CMP  (cytosol)
   Genes: peg.1561

513. potassium irreversible transport via proton symporter, EC 2.A.37.-.-
   H+ [extracellular] + K+ [extracellular] -> H+ [cytosol] + K+ [cytosol]
   Genes: peg.970

514. cobalt transport in/out via permease (no H+)
   Co2+ [extracellular] -> Co2+ [cytosol]
   Genes: (peg.2268) or (peg.2298)

515. salicylate,NADH:oxygen oxidoreductase (1-hydroxylating,, EC 1.14.13.1
   NADH + O2 + 2 H+ + SALC -> H2O + NAD + CO2 + Catechol  (cytosol)
   Genes: peg.2225

516. Heme-ABC transport
   H2O [cytosol] + ATP [cytosol] + Heme [extracellular] -> ADP [cytosol] + Phosphate [cytosol] + Heme [cytosol] + H+ [cytosol]
   Genes: (peg.2101 and peg.2102 and peg.921 and peg.2101) or (peg.2101 and peg.2102 and peg.2101 and peg.2102 and peg.2103 and peg.2101)

517. Heme D synthase
   3 O2 + Heme <-> 2 H+ + Heme D  (cytosol)
   Genes: INITIAL GAP FILLING

518. Dipeptide transport via ABC system (ala-asp), EC 3.6.3.23, 3.A.1.5.-
   H2O [cytosol] + ATP [cytosol] + ala-L-asp-L [extracellular] -> ADP [cytosol] + Phosphate [cytosol] + H+ [cytosol] + ala-L-asp-L [cytosol]
   Genes: peg.183

519. Acetamide amidohydrolase, EC 3.5.1.4
   H2O + Acetamide -> NH3 + Acetate  (cytosol)
   Genes: peg.1958

520. isohexadecanoyl-lipoteichoic acid synthesis (n=24), linked, N-acetylglucosamine substituted, EC 2.7.8.-
   24 UDP-N-acetylglucosamine + Isohexadecanoyllipoteichoic acid (n=24), linked, unsubstituted <-> 24 UDP + Isohexadecanoyllipoteichoic acid (n=24), linked, N-acetyl-D-glucosamine  (cytosol)
   Genes: peg.709

521. dihydrolipoylprotein:NAD+ oxidoreductase, EC 1.8.1.4
   NADH + H+ + Lipoylprotein -> NAD + Dihydrolipolprotein  (cytosol)
   Genes: (peg.786 and peg.1487 and peg.1488 and peg.1487) or (peg.2663 and peg.1487 and peg.1488 and peg.1487)

522. FACOAL160(ISO), EC 6.2.1.3
   ATP + CoA + H+ + fa6 -> PPi + AMP + fa6coa  (cytosol)
   Genes: (peg.210) or (peg.530)

523. D-alanine transport in via proton symport, EC 2.A.3.1.-
   H+ [extracellular] + D-Alanine [extracellular] <-> H+ [cytosol] + D-Alanine [cytosol]
   Genes: (peg.2362) or (peg.1640)

524. isopentadecanoyl-lipoteichoic acid synthesis (n=24), unlinked, D-alanine substituted
   24 ATP + 24 D-Alanine + Isopentadecanoyllipoteichoic acid (n=24), linked, unsubstituted -> 24 PPi + 24 AMP + Isopentadecanoyllipoteichoic acid (n=24), linked, D-alanine substituted  (cytosol)
   Genes: peg.817

525. palmitoyl-lipoteichoic acid synthesis (n=24), unlinked, D-alanine substituted
   24 ATP + 24 D-Alanine + Palmitoyllipoteichoic acid (n=24), linked, unsubstituted -> 24 PPi + 24 AMP + Palmitoyllipoteichoic acid (n=24), linked, D-alanine substituted  (cytosol)
   Genes: peg.817

526. isohexadecanoyl-lipoteichoic acid synthesis (n=24), unlinked, D-alanine substituted
   24 ATP + 24 D-Alanine + Isohexadecanoyllipoteichoic acid (n=24), linked, unsubstituted -> 24 PPi + 24 AMP + Isohexadecanoyllipoteichoic acid (n=24), linked, D-alanine substituted  (cytosol)
   Genes: peg.817

527. anteisoheptadecanoyl-lipoteichoic acid synthesis (n=24), unlinked, D-alanine substituted
   24 ATP + 24 D-Alanine + Anteisoheptadecanoyllipoteichoic acid (n=24), linked, unsubstituted -> 24 PPi + 24 AMP + Anteisoheptadecanoyllipoteichoic acid (n=24), linked, D-alanine substituted  (cytosol)
   Genes: peg.817

528. myristoyl-lipoteichoic acid synthesis (n=24), unlinked, D-alanine substituted
   24 ATP + 24 D-Alanine + Myristoyllipoteichoic acid (n=24), linked, unsubstituted -> 24 PPi + 24 AMP + 2 H+ + Myristoyllipoteichoic acid (n=24), linked, D-alanine substituted  (cytosol)
   Genes: peg.817

529. isotetradecanoyl-lipoteichoic acid synthesis (n=24), unlinked, D-alanine substituted
   24 ATP + 24 D-Alanine + Isotetradecanoyllipoteichoic acid (n=24), linked, unsubstituted -> 24 PPi + 24 AMP + Isotetradecanoyllipoteichoic acid (n=24), linked, D-alanine substituted  (cytosol)
   Genes: peg.817

530. anteisopentadecanoyl-lipoteichoic acid synthesis (n=24), unlinked, D-alanine substituted
   24 ATP + H+ + 24 D-Alanine + Anteisopentadecanoyllipoteichoic acid (n=24), linked, unsubstituted -> 24 PPi + 24 AMP + Anteisopentadecanoyllipoteichoic acid (n=24), linked, D-alanine substituted  (cytosol)
   Genes: peg.817

531. D-AlanineD-Alanine ligase (ADP-forming), EC 6.3.2.4
   ATP + 2 D-Alanine -> ADP + Phosphate + H+ + Ala-Ala  (cytosol)
   Genes: peg.2006

532. UDP-N-acetylmuramoyl-L-alanyl-D-glutamyl-meso-2,6-, EC 6.3.2.10
   ATP + Ala-Ala + UDP-N-acetylmuramoyl-L-alanyl-D-gamma-glutamyl-meso-2-6-diaminopimelate -> ADP + Phosphate + H+ + UDP-N-acetylmuramoyl-L-alanyl-D-glutamyl-6-carboxy-L-lysyl-D-alanyl- D-alanine  (cytosol)
   Genes: peg.2005

533. palmitoyl-lipoteichoic acid synthesis (n=24), linked, glucose substituted, EC 2.4.1.52
   24 UDP-glucose + Palmitoyllipoteichoic acid (n=24), linked, unsubstituted <-> 24 UDP + Palmitoyllipoteichoic acid (n=24), linked, glucose substituted  (cytosol)
   Genes: (peg.520) or (peg.919)

534. Maltose-ABC transport, EC 3.6.3.18, 3.6.3.19, 3.A.1.1.-
   H2O [cytosol] + ATP [cytosol] + Maltose [extracellular] -> ADP [cytosol] + Phosphate [cytosol] + H+ [cytosol] + Maltose [cytosol]
   Genes: peg.189

535. rxn04456, EC 4.1.1.-
   H+ + 5-Hydroxy-2-oxo-4-ureido-2,5-dihydro-1H-imidazole-5-carboxylate -> CO2 + (S)(+)-Allantoin_C4H6N4O3  (cytosol)
   Genes: UNIVERSAL

536. Ribonucleotide reductase: UTP, EC 1.17.4.2
   UTP + trdrd -> H2O + dUTP + trdox  (cytosol)
   Genes: peg.2537

537. Thiamin-ABC transport, EC 7.6.2.p
   H2O [cytosol] + ATP [cytosol] + Thiamin [extracellular] -> ADP [cytosol] + Phosphate [cytosol] + H+ [cytosol] + Thiamin [cytosol]
   Genes: peg.958 and peg.958 and peg.959